Drug metabolism in Enterococcus faecalis T14
Subsystem of AGORA2 Enterococcus faecalis T14, a genome-scale metabolic model of Enterococcus faecalis T14, version 2.01. It holds 6 reactions and 7 genes.

1. Alkaline Phosphatase (Fostamatinib) (ALKP_R788)
   O2 + R788 (Fostamatinib) => CO2 + H+ + phosphate + R406  (cytosol)
   Genes: 1158626.3.2632.peg

2. Chloramphenicol Microbiota nitroreduction (CAP_NR)
   Chloramphenicol + H+ + NADPH <=> H2O + NADP+ + Nitrosochloramphenicol  (cytosol)
   Genes: 1158626.3.432.peg

3. Clonazepam Microbiota nitroreduction (CZP_NR)
   Clonazepam + 3 H+ + 3 NADPH <=> 7-Aminoclonazepam + 2 H2O + 3 NADP+  (cytosol)
   Genes: 1158626.3.432.peg

4. Cytidine Deaminase (Gemcitabine) (DFDCYTDD)
   Gemcitabine + H2O + H+ => 2,2-Difluorodeoxyuridine + Ammonium  (cytosol)
   Genes: 1158626.3.199.peg

5. Cytosine Deaminase (5-Fluorocytosine) (FCSND)
   5-Fluorocytosine + H2O + H+ => 5-Fluorouracil + Ammonium  (cytosol)
   Genes: 1158626.3.1023.peg or 1158626.3.1024.peg or 1158626.3.408.peg or 1158626.3.420.peg

6. Nitrazepam Microbiota nitroreduction (NZP_NR)
   3 H+ + 3 NADPH + Nitrazepam, Benzalin, Neozepam <=> 7-Amino Nitrozepam + 2 H2O + 3 NADP+  (cytosol)
   Genes: 1158626.3.432.peg

Genes: 1158626.3.2632.peg, 1158626.3.432.peg, 1158626.3.199.peg, 1158626.3.1023.peg, 1158626.3.1024.peg, 1158626.3.408.peg, 1158626.3.420.peg